One subsystem of AGORA2 Acinetobacter baumannii ABNIH3, a genome-scale metabolic model of Acinetobacter baumannii ABNIH3, version 2.01: 36 reactions and 45 genes.

1. 3-hydroxyisobutyryl-CoA hydrolase, EC 3.1.2.4
   (S)-3-Hydroxyisobutyryl-CoA + H2O -> 3-hydroxy-2-methylpropanoate + CoA + H+  (cytosol)
   Genes: ABNIH3_RS26050 or ABNIH3_RS31690

2. 3 hydroxyisobutyrate dehydrogenase, EC 1.1.1.31
   3-hydroxy-2-methylpropanoate + NAD+ -> 2-methyl-3-oxopropanoate + H+ + NADH  (cytosol)
   Genes: ABNIH3_RS26025 or (ABNIH3_RS34930 or ABNIH3_RS22245 or ABNIH3_RS32785 or ABNIH3_RS33405 or ABNIH3_RS37990)

3. methylmalonate-semialdehyde dehydrogenase, EC 1.2.1.27
   2-methyl-3-oxopropanoate + CoA + NAD+ -> CO2 + NADH + Propanoyl-CoA  (cytosol)
   Genes: ABNIH3_RS28105 or ABNIH3_RS26020 or ABNIH3_RS35360

4. acyl-CoA dehydrogenase (Isobutiryl-CoA), EC 1.3.8.1
   2 isobutyryl-CoA(4-) + O2 -> 2 2-Methylprop-2-enoyl-CoA + 2 H2O  (cytosol)
   Genes: ABNIH3_RS32825 or ABNIH3_RS26040 or ABNIH3_RS34925 or ABNIH3_RS32770 or ABNIH3_RS29855

5. 2-Methylpropanoyl-coa[c]:(acceptor) 2,3-oxidoreductase, EC 1.3.8.1, 1.3.8.7, 1.3.99.12
   FAD + isobutyryl-CoA(4-) <-> 2-Methylprop-2-enoyl-CoA + FADH2  (cytosol)
   Genes: ABNIH3_RS31200

6. dihydroxy-acid dehydratase (2,3-dihydroxy-3-methylbutanoate), EC 4.2.1.9
   (R)-2,3-Dihydroxy-3-methylbutanoate -> 3-methyl-2-oxobutanoate + H2O  (cytosol)
   Genes: 992404.3.3790.peg

7. 3-methyl-2-oxobutanoate synthase, EC 2.3.3.13, 4.1.3.12
   3-Carboxy-3-hydroxy-4-methylpentanoate + CoA + H+ <-> 3-methyl-2-oxobutanoate + Acetyl-CoA + H2O  (cytosol)
   Genes: 992404.3.3063.peg

8. Valine Transaminase, EC 2.6.1.42, 2.6.1.6
   2-Oxoglutarate + L-valine <-> 3-methyl-2-oxobutanoate + L-glutamate  (cytosol)
   Genes: 992404.3.81_18.peg

9. Isoleucine Transaminase, EC 2.6.1.42
   2-Oxoglutarate + L-isoleucine <-> 3-methyl-2-oxopentanoate + L-glutamate  (cytosol)
   Genes: 992404.3.81_18.peg

10. 2-oxoisovalerate dehydrogenase (acylating; 3-methyl-2-oxopentanoate), EC 1.2.1.25
   3-methyl-2-oxopentanoate + CoA + NAD+ -> 2-methylbutanoyl-CoA(4-) + CO2 + NADH  (cytosol)

11. (S)-2-methylbutanoyl-coa[c]:acceptor 2,3-oxidoreductase, EC 1.3.8.1, 1.3.8.7, 1.3.99.12
   2-methylbutanoyl-CoA(4-) + FAD <-> 2-methylcrotonoyl-CoA(4-) + FADH2  (cytosol)
   Genes: ABNIH3_RS31200

12. (S)-2-methylbutanoyl-CoA:oxygen 2,3-oxidoreductase, EC 1.3.8.1
   2 2-methylbutanoyl-CoA(4-) + O2 -> 2 2-methylcrotonoyl-CoA(4-) + 2 H2O  (cytosol)
   Genes: (ABNIH3_RS35570 or ABNIH3_RS38840 or ABNIH3_RS35845 or ABNIH3_RS29680 or ABNIH3_RS26080) or (ABNIH3_RS32825 or ABNIH3_RS26040 or ABNIH3_RS29855 or ABNIH3_RS32770 or ABNIH3_RS34925)

13. Leucine Transaminase, EC 2.6.1.42, 2.6.1.6, 2.6.1.67
   2-Oxoglutarate + L-leucine <-> 4-methyl-2-oxopentanoate + L-glutamate  (cytosol)
   Genes: 992404.3.81_18.peg

14. 2-oxoisovalerate dehydrogenase (acylating; 4-methyl-2-oxopentaoate), EC 1.2.1.25
   4-methyl-2-oxopentanoate + CoA + NAD+ <-> CO2 + Isovaleryl-CoA + NADH  (cytosol)

15. 3-Methylbutanoyl-CoA:(acceptor) 2,3-oxidoreductase, EC 1.3.8.4
   FAD + Isovaleryl-CoA <-> 3-methylbut-2-enoyl-CoA(4-) + FADH2  (cytosol)
   Genes: ABNIH3_RS32695

16. Methylcrotonyl-CoA carboxylase, EC 6.4.1.4
   3-methylbut-2-enoyl-CoA(4-) + ATP + Bicarbonate <-> trans-3-methylglutaconyl-CoA(5-) + ADP + H+ + phosphate  (cytosol)
   Genes: ABNIH3_RS32710 or (unknown gene and ABNIH3_RS32700)

17. (S)-3-Hydroxy-3-methylglutaryl-CoA hydro-lyase, EC 4.2.1.18
   Hydroxymethylglutaryl-CoA <-> trans-3-methylglutaconyl-CoA(5-) + H2O  (cytosol)
   Genes: ABNIH3_RS32705

18. (2R,3S)-3-methylmalate:NAD+ oxidoreductase
   D-erythro-3-Methylmalate + NAD+ -> 2-Oxobutanoate + CO2 + NADH  (cytosol)
   Genes: 992404.3.3117.peg

19. (S)-2-Aceto-2-hydroxybutanoate pyruvate-lyase (carboxylating), EC 2.2.1.6
   2-Oxobutanoate + Hydroxy ethyl Thiamin diphosphate <-> (S)-2-Aceto-2-hydroxybutanoate + Thiamine diphosphate  (cytosol)
   Genes: 992404.3.2995_7.peg or 992404.3.2996_6.peg

20. (S)-2-Aceto-2-hydroxybutanoate isomerase, EC 1.1.1.86, 5.4.99.3
   (S)-2-Aceto-2-hydroxybutanoate <-> (R)-3-Hydroxy-3-methyl-2-oxopentanoate  (cytosol)
   Genes: ABNIH3_RS36835

21. (R)-2,3-Dihydroxy-3-methylpentanoate:NADP+ oxidoreductase, EC 1.1.1.86
   (R)-2,3-Dihydroxy-3-methylpentanoate + NADP+ <-> (R)-3-Hydroxy-3-methyl-2-oxopentanoate + H+ + NADPH  (cytosol)
   Genes: ABNIH3_RS36835

22. ketol-acid reductoisomerase (2-Acetolactate), EC 1.1.1.86
   (S)-2-Aceto-2-hydroxybutanoate + H+ + NADPH <-> (R)-2,3-Dihydroxy-3-methylpentanoate + NADP+  (cytosol)
   Genes: 992404.3.2994.peg

23. Dihydroxy-acid dehydratase (2,3-dihydroxy-3-methylpentanoate), EC 4.2.1.9
   (R)-2,3-Dihydroxy-3-methylpentanoate -> 3-methyl-2-oxopentanoate + H2O  (cytosol)
   Genes: 992404.3.3790.peg

24. pyruvatethiamin diphosphate acetaldehydetransferase, EC 2.2.1.6
   H+ + Pyruvate + Thiamine diphosphate -> CO2 + Hydroxy ethyl Thiamin diphosphate  (cytosol)
   Genes: ABNIH3_RS27915 or (ABNIH3_RS36845 and ABNIH3_RS36840) or ABNIH3_RS40205

25. 2-Acetolactate pyruvate-lyase (carboxylating), EC 2.2.1.6
   (S)-2-Acetolactate + Thiamine diphosphate <-> Hydroxy ethyl Thiamin diphosphate + Pyruvate  (cytosol)
   Genes: 992404.3.2995_7.peg or 992404.3.2996_6.peg

26. Lipoamide synthase, EC 1.2.4.1
   S-Acetyldihydrolipoamide + Thiamine diphosphate -> Hydroxy ethyl Thiamin diphosphate + lipoamide  (cytosol)
   Genes: ABNIH3_RS40205

27. 3-isopropylmalate dehydrogenase (EC 1.1.1.85)
   3-Carboxy-2-hydroxy-4-methylpentanoate + NAD+ <-> 3-Carboxy-4-methyl-2-oxopentanoate + H+ + NADH  (cytosol)
   Genes: 992404.3.3117.peg

28. 2-Oxo-4-methyl-3-carboxypentanoate decarboxylation, EC 1.1.1.85
   3-Carboxy-4-methyl-2-oxopentanoate + H+ -> 4-methyl-2-oxopentanoate + CO2  (cytosol)

29. 3-isopropylmalate dehydratase, EC 4.2.1.33
   3-Carboxy-2-hydroxy-4-methylpentanoate <-> 2-Isopropylmaleate + H2O  (cytosol)
   Genes: 992404.3.3119_16.peg or 992404.3.3120_15.peg

30. 2-isopropylmalate hydratase, EC 4.2.1.33
   2-Isopropylmaleate + H2O <-> 3-Carboxy-3-hydroxy-4-methylpentanoate  (cytosol)
   Genes: 992404.3.3119_16.peg or 992404.3.3120_15.peg

31. ketol-acid reductoisomerase (2,3-dihydroxy-3-methylbutanoate), EC 1.1.1.86
   (R)-2,3-Dihydroxy-3-methylbutanoate + NADP+ <-> (S)-2-Acetolactate + H+ + NADPH  (cytosol)
   Genes: 992404.3.2994.peg

32. (S)-2-Acetolactate isomerase, EC 5.4.99.3, 1.1.1.86
   (S)-2-Acetolactate <-> 2-Oxo-3-hydroxyisovalerate  (cytosol)
   Genes: 992404.3.2994.peg

33. ketol-acid reductoisomerase (2,3-dihydroxy-3-methylbutanoate), EC 1.1.1.86
   (R)-2,3-Dihydroxy-3-methylbutanoate + NADP+ <-> 2-Oxo-3-hydroxyisovalerate + H+ + NADPH  (cytosol)
   Genes: 992404.3.2994.peg

34. 2-Methylacetyl-CoA thiolase, EC 2.3.1.16
   2-methylacetoacetyl-CoA(4-) + CoA -> Acetyl-CoA + Propanoyl-CoA  (cytosol)
   Genes: ABNIH3_RS30715 or ABNIH3_RS22295 or ABNIH3_RS34485 or ABNIH3_RS22255 or ABNIH3_RS37995

35. methylmalonate-semialdehyde dehydrogenase (malonic semialdehyde), EC 1.2.1.27
   CoA + 3-oxopropanoate + NAD+ -> Acetyl-CoA + CO2 + NADH  (cytosol)
   Genes: ABNIH3_RS26020 or ABNIH3_RS28105 or ABNIH3_RS35360

36. 3-oxoacid CoA-transferase (Succinyl-CoA: acetoacetate), EC 2.8.3.5
   Acetoacetate + Succinyl-CoA -> Acetoacetyl-CoA + Succinate  (cytosol)

Genes: ABNIH3_RS36835, ABNIH3_RS31200, ABNIH3_RS26050, ABNIH3_RS31690, 992404.3.3063.peg, 992404.3.2995_7.peg, 992404.3.2996_6.peg, ABNIH3_RS27915, ABNIH3_RS36845, ABNIH3_RS36840, ABNIH3_RS40205, ABNIH3_RS35570, ABNIH3_RS38840, ABNIH3_RS35845, ABNIH3_RS29680, ABNIH3_RS26080, ABNIH3_RS32825, ABNIH3_RS26040, ABNIH3_RS29855, ABNIH3_RS32770, ABNIH3_RS34925, ABNIH3_RS32695, 992404.3.2994.peg, 992404.3.3790.peg, ABNIH3_RS26025, ABNIH3_RS34930, ABNIH3_RS22245, ABNIH3_RS32785, ABNIH3_RS33405, ABNIH3_RS37990, 992404.3.81_18.peg, 992404.3.3117.peg, 992404.3.3119_16.peg, 992404.3.3120_15.peg, ABNIH3_RS30715, ABNIH3_RS22295, ABNIH3_RS34485, ABNIH3_RS22255, ABNIH3_RS37995, ABNIH3_RS32710, ABNIH3_RS32700, ABNIH3_RS32705, ABNIH3_RS28105, ABNIH3_RS26020, ABNIH3_RS35360

Subsystem: Valine, leucine, and isoleucine metabolism